One subsystem of Lactobacillus reuteri strain 105n (Tjmoutinho/Lactobacillus), a genome-scale metabolic model of Limosilactobacillus reuteri: 11 reactions and 9 genes.
The model file names no subsystems; reactions are grouped by the subsystem or pathway that their identifiers have in BiGG, VMH, KEGG or MetaCyc, so a group may be only a fragment of its pathway.

1. ATP:NAD+ 2'-phosphotransferase, EC 2.7.1.23
   ATP + NAD ⇌ NADP + ADP + H+  (cytosol)
   Genes: 1598_._340_._peg_._1231

2. Nicotinate D-ribonucleotide phosphohydrolase, EC 3.1.3.5
   H2O + Nicotinate ribonucleotide → Phosphate + Nicotinate D-ribonucleoside  (cytosol)
   Genes: 1598_._340_._peg_._560

3. Nicotinate D-ribonucleoside:orthophosphate ribosyltransferase, EC 2.4.2.1
   Phosphate + Nicotinate D-ribonucleoside ⇌ H+ + Niacin + Ribose 1-phosphate  (cytosol)
   Genes: 1598_._340_._peg_._1023

4. Nicotinate D-ribonucleotide:diphosphate phosphoribosyltransferase, EC 2.4.2.11
   PPi + Nicotinate ribonucleotide ⇌ PRPP + Niacin  (cytosol)
   Genes: 1598_._340_._peg_._577

5. Nicotinate-nucleotide:pyrophosphate phosphoribosyltransferase (carboxylating), EC 2.4.2.19
   H+ + PRPP + Quinolinate → CO2 + PPi + Nicotinate ribonucleotide  (cytosol)
   Genes: 1598_._340_._peg_._1694

6. ATP:nicotinamide-nucleotide adenylyltransferase, EC 2.7.7.1, 2.7.7.18
   ATP + Nicotinate ribonucleotide ⇌ PPi + Deamido-NAD  (cytosol)
   Genes: 1598_._340_._peg_._191 or 1598_._340_._peg_._191

7. deamido-NAD+:ammonia ligase (AMP-forming), EC 6.3.1.5, 6.3.5.1
   ATP + NH3 + Deamido-NAD → NAD + PPi + AMP + 2 H+  (cytosol)
   Genes: 1598_._340_._peg_._578

8. N-Ribosylnicotinamide:orthophosphate ribosyltransferase, EC 2.4.2.1
   Phosphate + N-Ribosylnicotinamide ⇌ H+ + Nicotinamide + Ribose 1-phosphate  (cytosol)
   Genes: 1598_._340_._peg_._1023 or 1598_._340_._peg_._228

9. Nicotinamide ribonucleotide phosphohydrolase, EC 3.1.3.5
   H2O + Nicotinamide ribonucleotide → Phosphate + N-Ribosylnicotinamide  (cytosol)
   Genes: 1598_._340_._peg_._560

10. ATP:N-ribosylnicotinamide 5'-phosphotransferase, EC 2.7.1.22
   ATP + N-Ribosylnicotinamide ⇌ ADP + H+ + Nicotinamide ribonucleotide  (cytosol)
   Genes: 1598_._340_._peg_._615

11. ATP:nicotinamide-nucleotide adenylyltransferase, EC 2.7.7.1, 2.7.7.18
   ATP + Nicotinamide ribonucleotide ⇌ NAD + PPi  (cytosol)
   Genes: 1598_._340_._peg_._191

Subsystem: Nicotinate and nicotinamide metabolism